# Metabolic pathways - Thalassomonas haliotis (part 2 of 8)
KEGG pathway that01100
Organism: Thalassomonas haliotis (Prokaryotes > Bacteria > other Gammaproteobacteria > Thalassomonas)
Genes are placed on KEGG's reference pathway by orthology. The organism may not use every step.

Valine/isoleucine biosynthesis, pyruvate => valine / 2-oxobutanoate => isoleucine (module M00019, complete in this genome):
6) New starting compound: 2-Oxobutanoate <=> (S)-2-Aceto-2-hydroxybutanoate. Pyruvate + 2-Oxobutanoate <=> (S)-2-Aceto-2-hydroxybutanoate + CO2 (R08648, EC 2.2.1.6). Catalysed by acetolactate synthase I/II/III large subunit: H3N35_10600, H3N35_10735, H3N35_16775, H3N35_20565, H3N35_26615; acetolactate synthase I/III small subunit: ilvN; acetolactate synthase II small subunit: ilvM.
7) (S)-2-Aceto-2-hydroxybutanoate <=> (R)-3-Hydroxy-3-methyl-2-oxopentanoate (R05069, EC 1.1.1.86). Catalysed by ketol-acid reductoisomerase: ilvC.
8) (R)-3-Hydroxy-3-methyl-2-oxopentanoate => (R)-2,3-Dihydroxy-3-methylpentanoate. (R)-2,3-Dihydroxy-3-methylpentanoate + NADP+ <=> (R)-3-Hydroxy-3-methyl-2-oxopentanoate + NADPH + H+ (R05068, EC 1.1.1.86). Catalysed by ketol-acid reductoisomerase: ilvC.
9) (R)-2,3-Dihydroxy-3-methylpentanoate <=> (S)-3-Methyl-2-oxopentanoic acid. (R)-2,3-Dihydroxy-3-methylpentanoate <=> (S)-3-Methyl-2-oxopentanoic acid + H2O (R05070, EC 4.2.1.9). Catalysed by dihydroxy-acid dehydratase: ilvD.
10) (S)-3-Methyl-2-oxopentanoic acid <=> L-Isoleucine. L-Isoleucine + 2-Oxoglutarate <=> (S)-3-Methyl-2-oxopentanoic acid + L-Glutamate (R02199, EC 2.6.1.42). Catalysed by branched-chain amino acid aminotransferase: H3N35_26605, H3N35_27240.

Heme biosynthesis, plants and bacteria, glutamate => heme (module M00121, complete in this genome):
1) L-Glutamate <=> L-Glutamyl-tRNA(Glu). tRNA(Glu) + L-Glutamate + ATP <=> L-Glutamyl-tRNA(Glu) + Diphosphate + AMP (R05578, EC 6.1.1.17). Catalysed by glutamyl-tRNA synthetase: gltX (H3N35_11320).
2) L-Glutamyl-tRNA(Glu) <=> (S)-4-Amino-5-oxopentanoate. L-Glutamyl-tRNA(Glu) + NADPH + H+ <=> (S)-4-Amino-5-oxopentanoate + tRNA(Glu) + NADP+ (R04109, EC 1.2.1.70). Catalysed by glutamyl-tRNA reductase: H3N35_19655.
3) (S)-4-Amino-5-oxopentanoate <=> 5-Aminolevulinate. 5-Aminolevulinate <=> (S)-4-Amino-5-oxopentanoate (R02272, EC 5.4.3.8). Catalysed by glutamate-1-semialdehyde 2,1-aminomutase: H3N35_08280, hemL (H3N35_22485).
4) 5-Aminolevulinate <=> Porphobilinogen. 2 5-Aminolevulinate <=> Porphobilinogen + 2 H2O (R00036, EC 4.2.1.24). Catalysed by porphobilinogen synthase: hemB (H3N35_26920).
5) Porphobilinogen <=> Hydroxymethylbilane. 4 Porphobilinogen + H2O <=> Hydroxymethylbilane + 4 Ammonia (R00084, EC 2.5.1.61). Catalysed by hydroxymethylbilane synthase: hemC (H3N35_26855).
6) Hydroxymethylbilane <=> Uroporphyrinogen III. Hydroxymethylbilane <=> Uroporphyrinogen III + H2O (R03165, EC 4.2.1.75). Catalysed by uroporphyrinogen-III synthase: H3N35_26860.
7) Uroporphyrinogen III <=> Coproporphyrinogen III. Uroporphyrinogen III <=> Coproporphyrinogen III + 4 CO2 (R03197, EC 4.1.1.37). Catalysed by uroporphyrinogen decarboxylase: hemE (H3N35_25655).
8) Coproporphyrinogen III <=> Protoporphyrinogen IX. Coproporphyrinogen III + Oxygen <=> Protoporphyrinogen IX + 2 CO2 + 2 H2O (R03220, EC 1.3.3.3). Catalysed by coproporphyrinogen III oxidase: hemF (H3N35_00110). Alternatively: Coproporphyrinogen III + 2 S-Adenosyl-L-methionine <=> Protoporphyrinogen IX + 2 CO2 + 2 L-Methionine + 2 5'-Deoxyadenosine (R06895, EC 1.3.98.3). Catalysed by oxygen-independent coproporphyrinogen III oxidase: hemN (H3N35_01525).
9) Protoporphyrinogen IX <=> Protoporphyrin. Protoporphyrinogen IX + 3 Acceptor <=> Protoporphyrin + 3 Reduced acceptor (R12605, EC 1.3.99.-). Catalysed by protoporphyrinogen IX oxidase: hemJ (H3N35_22475).
10) Protoporphyrin <=> Heme. Protoporphyrin + Fe2+ <=> Heme + 2 H+ (R00310, EC 4.98.1.1). Catalysed by protoporphyrin/coproporphyrin ferrochelatase: H3N35_24955.

Histidine biosynthesis, PRPP => histidine (module M00026, complete in this genome):
1) 5-Phospho-alpha-D-ribose 1-diphosphate <=> 1-(5-Phospho-D-ribosyl)-ATP. 1-(5-Phospho-D-ribosyl)-ATP + Diphosphate <=> ATP + 5-Phospho-alpha-D-ribose 1-diphosphate (R01071, EC 2.4.2.17). Catalysed by ATP phosphoribosyltransferase: hisG (H3N35_09565).
2) 1-(5-Phospho-D-ribosyl)-ATP <=> Phosphoribosyl-AMP. 1-(5-Phospho-D-ribosyl)-ATP + H2O <=> Phosphoribosyl-AMP + Diphosphate (R04035, EC 3.6.1.31). Catalysed by phosphoribosyl-AMP cyclohydrolase / phosphoribosyl-ATP pyrophosphohydrolase: H3N35_09530.
3) Phosphoribosyl-AMP <=> 5-(5-Phospho-D-ribosylaminoformimino)-1-(5-phosphoribosyl)-imidazole-4-carboxamide. Phosphoribosyl-AMP + H2O <=> 5-(5-Phospho-D-ribosylaminoformimino)-1-(5-phosphoribosyl)-imidazole-4-carboxamide (R04037, EC 3.5.4.19). Catalysed by phosphoribosyl-AMP cyclohydrolase / phosphoribosyl-ATP pyrophosphohydrolase: H3N35_09530.
4) 5-(5-Phospho-D-ribosylaminoformimino)-1-(5-phosphoribosyl)-imidazole-4-carboxamide <=> N-(5'-Phospho-D-1'-ribulosylformimino)-5-amino-1-(5''-phospho-D-ribosyl)-4-imidazolecarboxamide (R04640, EC 5.3.1.16). Catalysed by phosphoribosylformimino-5-aminoimidazole carboxamide ribotide isomerase: hisA (H3N35_09540).
5) N-(5'-Phospho-D-1'-ribulosylformimino)-5-amino-1-(5''-phospho-D-ribosyl)-4-imidazolecarboxamide <=> D-erythro-1-(Imidazol-4-yl)glycerol 3-phosphate. N-(5'-Phospho-D-1'-ribulosylformimino)-5-amino-1-(5''-phospho-D-ribosyl)-4-imidazolecarboxamide + L-Glutamine <=> D-erythro-1-(Imidazol-4-yl)glycerol 3-phosphate + 1-(5'-Phosphoribosyl)-5-amino-4-imidazolecarboxamide + L-Glutamate (R04558, EC 4.3.2.10). Catalysed by imidazole glycerol-phosphate synthase subunit HisF: hisF (H3N35_09535); imidazole glycerol-phosphate synthase subunit HisH: hisH (H3N35_09545).
6) D-erythro-1-(Imidazol-4-yl)glycerol 3-phosphate <=> 3-(Imidazol-4-yl)-2-oxopropyl phosphate. D-erythro-1-(Imidazol-4-yl)glycerol 3-phosphate <=> 3-(Imidazol-4-yl)-2-oxopropyl phosphate + H2O (R03457, EC 4.2.1.19). Catalysed by imidazoleglycerol-phosphate dehydratase / histidinol-phosphatase: hisB (H3N35_09550).
7) 3-(Imidazol-4-yl)-2-oxopropyl phosphate <=> L-Histidinol phosphate. L-Histidinol phosphate + 2-Oxoglutarate <=> 3-(Imidazol-4-yl)-2-oxopropyl phosphate + L-Glutamate (R03243, EC 2.6.1.9). Catalysed by histidinol-phosphate aminotransferase: hisC (H3N35_09555).
8) L-Histidinol phosphate <=> L-Histidinol. L-Histidinol phosphate + H2O <=> L-Histidinol + Orthophosphate (R03013, EC 3.1.3.15). Catalysed by imidazoleglycerol-phosphate dehydratase / histidinol-phosphatase: hisB.
9) L-Histidinol <=> L-Histidinal. L-Histidinol + NAD+ <=> L-Histidinal + NADH + H+ (R03012, EC 1.1.1.23). Catalysed by histidinol dehydrogenase: hisD (H3N35_09560).
10) L-Histidinal <=> L-Histidine. L-Histidinal + H2O + NAD+ <=> L-Histidine + NADH + H+ (R01163, EC 1.1.1.23). Catalysed by histidinol dehydrogenase: hisD.

Glycolysis (Embden-Meyerhof pathway), glucose => pyruvate (module M00001, complete in this genome):
1) alpha-D-Glucose <=> alpha-D-Glucose 6-phosphate. ATP + alpha-D-Glucose <=> ADP + alpha-D-Glucose 6-phosphate (R01786, EC 2.7.1.2). Catalysed by glucokinase: H3N35_15170.
2) alpha-D-Glucose 6-phosphate <=> D-Fructose 6-phosphate. Reaction R13199 (pgi), as in step 9 of module M00004.
3) D-Fructose 6-phosphate <=> D-Fructose 1,6-bisphosphate. ATP + D-Fructose 6-phosphate <=> ADP + D-Fructose 1,6-bisphosphate (R00756, EC 2.7.1.11). Catalysed by 6-phosphofructokinase 1: H3N35_15205.
4) D-Fructose 1,6-bisphosphate <=> Glycerone phosphate + D-Glyceraldehyde 3-phosphate (R01068, EC 4.1.2.13). Catalysed by fructose-bisphosphate aldolase, class I: H3N35_07005; fructose-bisphosphate aldolase, class II: H3N35_07000.
5) Glycerone phosphate <=> D-Glyceraldehyde 3-phosphate. D-Glyceraldehyde 3-phosphate <=> Glycerone phosphate (R01015, EC 5.3.1.1). Catalysed by triosephosphate isomerase (TIM): H3N35_11110.
6) D-Glyceraldehyde 3-phosphate <=> 3-Phospho-D-glyceroyl phosphate. D-Glyceraldehyde 3-phosphate + Orthophosphate + NAD+ <=> 3-Phospho-D-glyceroyl phosphate + NADH + H+ (R01061, EC 1.2.1.12). Catalysed by glyceraldehyde 3-phosphate dehydrogenase (phosphorylating): H3N35_15145, gap (H3N35_15160).
7) 3-Phospho-D-glyceroyl phosphate <=> 3-Phospho-D-glycerate. ATP + 3-Phospho-D-glycerate <=> ADP + 3-Phospho-D-glyceroyl phosphate (R01512, EC 2.7.2.3). Catalysed by phosphoglycerate kinase: H3N35_07010.
8) 3-Phospho-D-glycerate <=> 2-Phospho-D-glycerate. 2-Phospho-D-glycerate <=> 3-Phospho-D-glycerate (R01518, EC 5.4.2.12). Catalysed by 2,3-bisphosphoglycerate-independent phosphoglycerate mutase: H3N35_01940.
9) 2-Phospho-D-glycerate <=> Phosphoenolpyruvate. 2-Phospho-D-glycerate <=> Phosphoenolpyruvate + H2O (R00658, EC 4.2.1.11). Catalysed by enolase 1/2/3: eno (H3N35_04985).
10) Phosphoenolpyruvate <=> Pyruvate. ATP + Pyruvate <=> ADP + Phosphoenolpyruvate (R00200, EC 2.7.1.40). Catalysed by pyruvate kinase: pyk (H3N35_15195).

Lysine biosynthesis, succinyl-DAP pathway, aspartate => lysine (module M00016, complete in this genome):
1) L-Aspartate <=> 4-Phospho-L-aspartate. ATP + L-Aspartate <=> ADP + 4-Phospho-L-aspartate (R00480, EC 2.7.2.4). Catalysed by aspartate kinase: lysC (H3N35_14695), H3N35_22060; bifunctional aspartokinase / homoserine dehydrogenase 1: thrA (H3N35_04155); bifunctional aspartokinase / homoserine dehydrogenase 2: metL (H3N35_03100).
2) 4-Phospho-L-aspartate <=> L-Aspartate 4-semialdehyde. L-Aspartate 4-semialdehyde + Orthophosphate + NADP+ <=> 4-Phospho-L-aspartate + NADPH + H+ (R02291, EC 1.2.1.11). Catalysed by aspartate-semialdehyde dehydrogenase: H3N35_09295.
3) L-Aspartate 4-semialdehyde <=> (2S,4S)-4-Hydroxy-2,3,4,5-tetrahydrodipicolinate. L-Aspartate 4-semialdehyde + Pyruvate <=> (2S,4S)-4-Hydroxy-2,3,4,5-tetrahydrodipicolinate + H2O (R10147, EC 4.3.3.7). Catalysed by 4-hydroxy-tetrahydrodipicolinate synthase: H3N35_02140, H3N35_17265, H3N35_18080, dapA (H3N35_20865).
4) (2S,4S)-4-Hydroxy-2,3,4,5-tetrahydrodipicolinate <=> 2,3,4,5-Tetrahydrodipicolinate. 2,3,4,5-Tetrahydrodipicolinate + NAD+ + H2O <=> (2S,4S)-4-Hydroxy-2,3,4,5-tetrahydrodipicolinate + NADH + H+ (R04198, EC 1.17.1.8). Catalysed by 4-hydroxy-tetrahydrodipicolinate reductase: dapB (H3N35_11065). Alternatively: 2,3,4,5-Tetrahydrodipicolinate + NADP+ + H2O <=> (2S,4S)-4-Hydroxy-2,3,4,5-tetrahydrodipicolinate + NADPH + H+ (R04199, EC 1.17.1.8). Catalysed by 4-hydroxy-tetrahydrodipicolinate reductase: dapB.
5) 2,3,4,5-Tetrahydrodipicolinate <=> N-Succinyl-2-L-amino-6-oxoheptanedioate. Succinyl-CoA + 2,3,4,5-Tetrahydrodipicolinate + H2O <=> CoA + N-Succinyl-2-L-amino-6-oxoheptanedioate (R04365, EC 2.3.1.117). Catalysed by 2,3,4,5-tetrahydropyridine-2,6-dicarboxylate N-succinyltransferase: H3N35_02145, dapD (H3N35_19510).
6) N-Succinyl-2-L-amino-6-oxoheptanedioate <=> N-Succinyl-LL-2,6-diaminoheptanedioate. N-Succinyl-LL-2,6-diaminoheptanedioate + 2-Oxoglutarate <=> N-Succinyl-2-L-amino-6-oxoheptanedioate + L-Glutamate (R04475, EC 2.6.1.17). Catalysed by acetylornithine/N-succinyldiaminopimelate aminotransferase: H3N35_25300.
7) N-Succinyl-LL-2,6-diaminoheptanedioate <=> LL-2,6-Diaminoheptanedioate. N-Succinyl-LL-2,6-diaminoheptanedioate + H2O <=> Succinate + LL-2,6-Diaminoheptanedioate (R02734, EC 3.5.1.18). Catalysed by succinyl-diaminopimelate desuccinylase: dapE (H3N35_15745).
8) LL-2,6-Diaminoheptanedioate <=> meso-2,6-Diaminoheptanedioate (R02735, EC 5.1.1.7). Catalysed by diaminopimelate epimerase: dapF (H3N35_23870), dapF (H3N35_26835).
9) meso-2,6-Diaminoheptanedioate <=> L-Lysine. meso-2,6-Diaminoheptanedioate <=> L-Lysine + CO2 (R00451, EC 4.1.1.20). Catalysed by diaminopimelate decarboxylase: lysA (H3N35_26840).

Methionine biosynthesis, aspartate => homoserine => methionine (module M00017, complete in this genome):
1) L-Aspartate <=> 4-Phospho-L-aspartate. Reaction R00480 (lysC, H3N35_22060, thrA, metL), as in step 1 of module M00016.
2) 4-Phospho-L-aspartate <=> L-Aspartate 4-semialdehyde. Reaction R02291 (H3N35_09295), as in step 2 of module M00016.
3) L-Aspartate 4-semialdehyde <=> L-Homoserine. L-Homoserine + NAD+ <=> L-Aspartate 4-semialdehyde + NADH + H+ (R01773, EC 1.1.1.3). Catalysed by bifunctional aspartokinase / homoserine dehydrogenase 1: thrA; bifunctional aspartokinase / homoserine dehydrogenase 2: metL. Alternatively: L-Homoserine + NADP+ <=> L-Aspartate 4-semialdehyde + NADPH + H+ (R01775, EC 1.1.1.3). Catalysed by bifunctional aspartokinase / homoserine dehydrogenase 1: thrA; bifunctional aspartokinase / homoserine dehydrogenase 2: metL.
4) L-Homoserine <=> O-Succinyl-L-homoserine. Succinyl-CoA + L-Homoserine <=> CoA + O-Succinyl-L-homoserine (R01777, EC 2.3.1.46). Catalysed by homoserine O-succinyltransferase/O-acetyltransferase: metA (H3N35_05085).
5) O-Succinyl-L-homoserine <=> L-Cystathionine. O-Succinyl-L-homoserine + L-Cysteine <=> L-Cystathionine + Succinate (R03260, EC 2.5.1.48). Catalysed by cystathionine gamma-synthase: metB (H3N35_03095).
6) From the product of step 3: L-Homoserine <=> O-Phospho-L-homoserine. ATP + L-Homoserine <=> ADP + O-Phospho-L-homoserine (R01771, EC 2.7.1.39). Catalysed by homoserine kinase: thrB (H3N35_04160).
7) O-Phospho-L-homoserine <=> L-Cystathionine. Reaction R13363. No gene is listed for this step.
8) L-Cystathionine <=> L-Homocysteine. L-Cystathionine + H2O <=> L-Homocysteine + Ammonia + Pyruvate (R01286, EC 4.4.1.13). Catalysed by cysteine-S-conjugate beta-lyase: H3N35_11620, H3N35_16940.
9) L-Homocysteine <=> L-Methionine. 5-Methyltetrahydrofolate + L-Homocysteine <=> Tetrahydrofolate + L-Methionine (R00946, EC 2.1.1.13). Catalysed by 5-methyltetrahydrofolate--homocysteine methyltransferase: metH (H3N35_05090). Alternatively: 5-Methyltetrahydropteroyltri-L-glutamate + L-Homocysteine <=> Tetrahydropteroyltri-L-glutamate + L-Methionine (R04405, EC 2.1.1.14). Catalysed by 5-methyltetrahydropteroyltriglutamate--homocysteine methyltransferase: H3N35_22605.

Riboflavin biosynthesis, plants and bacteria, GTP => riboflavin/FMN/FAD (module M00125, complete in this genome):
1) GTP <=> 2,5-Diamino-6-(5-phospho-D-ribosylamino)pyrimidin-4(3H)-one. GTP + 4 H2O <=> Formate + 2,5-Diamino-6-(5-phospho-D-ribosylamino)pyrimidin-4(3H)-one + 2 Orthophosphate (R00425, EC 3.5.4.25). Catalysed by GTP cyclohydrolase II: ribA (H3N35_17605); 3,4-dihydroxy 2-butanone 4-phosphate synthase / GTP cyclohydrolase II: ribB (H3N35_05440).
2) 2,5-Diamino-6-(5-phospho-D-ribosylamino)pyrimidin-4(3H)-one <=> 5-Amino-6-(5'-phosphoribosylamino)uracil. 2,5-Diamino-6-(5-phospho-D-ribosylamino)pyrimidin-4(3H)-one + H2O <=> 5-Amino-6-(5'-phosphoribosylamino)uracil + Ammonia (R03459, EC 3.5.4.26). Catalysed by diaminohydroxyphosphoribosylaminopyrimidine deaminase / 5-amino-6-(5-phosphoribosylamino)uracil reductase: ribD (H3N35_05430).
3) 5-Amino-6-(5'-phosphoribosylamino)uracil <=> 5-Amino-6-(5'-phospho-D-ribitylamino)uracil. 5-Amino-6-(5'-phospho-D-ribitylamino)uracil + NADP+ <=> 5-Amino-6-(5'-phosphoribosylamino)uracil + NADPH + H+ (R03458, EC 1.1.1.193). Catalysed by diaminohydroxyphosphoribosylaminopyrimidine deaminase / 5-amino-6-(5-phosphoribosylamino)uracil reductase: ribD.
4) 5-Amino-6-(5'-phospho-D-ribitylamino)uracil <=> 5-Amino-6-(1-D-ribitylamino)uracil. 5-Amino-6-(5'-phospho-D-ribitylamino)uracil + H2O <=> 5-Amino-6-(1-D-ribitylamino)uracil + Orthophosphate (R07280, EC 3.1.3.104). Catalysed by FMN hydrolase / 5-amino-6-(5-phospho-D-ribitylamino)uracil phosphatase: H3N35_26825.
5) New starting compound: D-Ribulose 5-phosphate <=> L-3,4-Dihydroxybutan-2-one 4-phosphate. D-Ribulose 5-phosphate <=> L-3,4-Dihydroxybutan-2-one 4-phosphate + Formate (R07281, EC 4.1.99.12). Catalysed by 3,4-dihydroxy 2-butanone 4-phosphate synthase: ribB (H3N35_06135); 3,4-dihydroxy 2-butanone 4-phosphate synthase / GTP cyclohydrolase II: ribB.
6) 5-Amino-6-(1-D-ribitylamino)uracil + L-3,4-Dihydroxybutan-2-one 4-phosphate <=> 6,7-Dimethyl-8-(D-ribityl)lumazine. 5-Amino-6-(1-D-ribitylamino)uracil + L-3,4-Dihydroxybutan-2-one 4-phosphate <=> 6,7-Dimethyl-8-(D-ribityl)lumazine + 2 H2O + Orthophosphate (R04457, EC 2.5.1.78). Catalysed by 6,7-dimethyl-8-ribityllumazine synthase: ribE (H3N35_07585).
7) 6,7-Dimethyl-8-(D-ribityl)lumazine <=> Riboflavin. 2 6,7-Dimethyl-8-(D-ribityl)lumazine <=> Riboflavin + 5-Amino-6-(1-D-ribitylamino)uracil (R00066, EC 2.5.1.9). Catalysed by riboflavin synthase: H3N35_05435, H3N35_14805.
8) Riboflavin <=> FMN. ATP + Riboflavin <=> ADP + FMN (R00549, EC 2.7.1.26). Catalysed by riboflavin kinase / FMN adenylyltransferase: ribF (H3N35_21125).
9) FMN <=> FAD. ATP + FMN <=> Diphosphate + FAD (R00161, EC 2.7.7.2). Catalysed by riboflavin kinase / FMN adenylyltransferase: ribF.

Leucine degradation, leucine => acetoacetate + acetyl-CoA (module M00036, complete in this genome):
1) L-Leucine <=> 4-Methyl-2-oxopentanoate. L-Leucine + 2-Oxoglutarate <=> 4-Methyl-2-oxopentanoate + L-Glutamate (R01090, EC 2.6.1.42). Catalysed by branched-chain amino acid aminotransferase: H3N35_26605, H3N35_27240.
2) 4-Methyl-2-oxopentanoate + Enzyme N6-(lipoyl)lysine => [Dihydrolipoyllysine-residue (2-methylpropanoyl)transferase] S-(3-methylbutanoyl)dihydrolipoyllysine. 4-Methyl-2-oxopentanoate + Thiamin diphosphate <=> 3-Methyl-1-hydroxybutyl-ThPP + CO2 (R07601, EC 1.2.4.4). Catalysed by 2-oxoisovalerate dehydrogenase E1 component subunit alpha: H3N35_09920; 2-oxoisovalerate dehydrogenase E1 component subunit beta: H3N35_09925; 2-oxoisovalerate dehydrogenase E1 component: H3N35_24100. Then: 3-Methyl-1-hydroxybutyl-ThPP + Enzyme N6-(lipoyl)lysine <=> [Dihydrolipoyllysine-residue (2-methylpropanoyl)transferase] S-(3-methylbutanoyl)dihydrolipoyllysine + Thiamin diphosphate (R07602, EC 1.2.4.4). Catalysed by 2-oxoisovalerate dehydrogenase E1 component subunit alpha: H3N35_09920; 2-oxoisovalerate dehydrogenase E1 component subunit beta: H3N35_09925; 2-oxoisovalerate dehydrogenase E1 component: H3N35_24100.
3) [Dihydrolipoyllysine-residue (2-methylpropanoyl)transferase] S-(3-methylbutanoyl)dihydrolipoyllysine <=> 3-Methylbutanoyl-CoA + Enzyme N6-(dihydrolipoyl)lysine. 3-Methylbutanoyl-CoA + Enzyme N6-(dihydrolipoyl)lysine <=> CoA + [Dihydrolipoyllysine-residue (2-methylpropanoyl)transferase] S-(3-methylbutanoyl)dihydrolipoyllysine (R04097, EC 2.3.1.168). Catalysed by 2-oxoisovalerate dehydrogenase E2 component (dihydrolipoyl transacylase): H3N35_09930.
4) Enzyme N6-(dihydrolipoyl)lysine <=> Enzyme N6-(lipoyl)lysine. Reaction R07618 (H3N35_08215, lpdA), as in step 6 of module M00009.
5) From the product of step 3: 3-Methylbutanoyl-CoA <=> 3-Methylcrotonyl-CoA. 3-Methylbutanoyl-CoA + FAD <=> 3-Methylcrotonyl-CoA + FADH2 (R04095, EC 1.3.8.4, 1.3.8.7). Catalysed by acyl-CoA dehydrogenase: H3N35_16245; isovaleryl-CoA dehydrogenase: H3N35_16630.
6) 3-Methylcrotonyl-CoA <=> 3-Methylglutaconyl-CoA. ATP + 3-Methylcrotonyl-CoA + HCO3- <=> ADP + Orthophosphate + 3-Methylglutaconyl-CoA (R04138, EC 6.4.1.4). Catalysed by 3-methylcrotonyl-CoA carboxylase alpha subunit: H3N35_16645; 3-methylcrotonyl-CoA carboxylase beta subunit: H3N35_16635.
7) 3-Methylglutaconyl-CoA <=> (S)-3-Hydroxy-3-methylglutaryl-CoA. (S)-3-Hydroxy-3-methylglutaryl-CoA <=> 3-Methylglutaconyl-CoA + H2O (R02085, EC 4.2.1.18). Catalysed by methylglutaconyl-CoA hydratase: H3N35_16640.
8) (S)-3-Hydroxy-3-methylglutaryl-CoA <=> Acetoacetate. (S)-3-Hydroxy-3-methylglutaryl-CoA <=> Acetyl-CoA + Acetoacetate (R01360, EC 4.1.3.4). Catalysed by hydroxymethylglutaryl-CoA lyase: H3N35_16650.

Ubiquinone biosynthesis, prokaryotes, chorismate (+ polyprenyl-PP) => ubiquinol (module M00117, complete in this genome):
1) Chorismate <=> 4-Hydroxybenzoate. 4-Hydroxybenzoate + Pyruvate <=> Chorismate (R01302, EC 4.1.3.40). Catalysed by chorismate lyase: H3N35_26335.
2) 4-Hydroxybenzoate + all-trans-Polyprenyl diphosphate <=> 4-Hydroxy-3-polyprenylbenzoate. all-trans-Polyprenyl diphosphate + 4-Hydroxybenzoate <=> 4-Hydroxy-3-polyprenylbenzoate + Diphosphate (R05000, EC 2.5.1.39). Catalysed by 4-hydroxybenzoate polyprenyltransferase: ubiA (H3N35_26330).
3) 4-Hydroxy-3-polyprenylbenzoate <=> 2-Polyprenylphenol. 2-Polyprenylphenol + CO2 <=> 4-Hydroxy-3-polyprenylbenzoate (R04985, EC 4.1.1.98). Catalysed by 4-hydroxy-3-polyprenylbenzoate decarboxylase: ubiD (H3N35_26890); flavin prenyltransferase: H3N35_25175.
4) 2-Polyprenylphenol <=> 2-Polyprenyl-6-hydroxyphenol. 2-Polyprenylphenol + NADPH + H+ + Oxygen <=> 2-Polyprenyl-6-hydroxyphenol + NADP+ + H2O (R08768, EC 1.14.13.240). Catalysed by 2-polyprenylphenol 6-hydroxylase: H3N35_20710.
5) 2-Polyprenyl-6-hydroxyphenol <=> 2-Polyprenyl-6-methoxyphenol. 2-Polyprenyl-6-hydroxyphenol + S-Adenosyl-L-methionine <=> 2-Polyprenyl-6-methoxyphenol + S-Adenosyl-L-homocysteine (R08769, EC 2.1.1.222). Catalysed by 2-polyprenyl-6-hydroxyphenyl methylase / 3-demethylubiquinone-9 3-methyltransferase: ubiG (H3N35_14950).
6) 2-Polyprenyl-6-methoxyphenol <=> 2-Methoxy-6-all-trans-polyprenyl-1,4-benzoquinol. 2-Polyprenyl-6-methoxyphenol + Oxygen <=> 2-Methoxy-6-all-trans-polyprenyl-1,4-benzoquinol + H2O (R12658, EC 1.14.13.-). Catalysed by 2-octaprenyl-6-methoxyphenol hydroxylase: ubiH (H3N35_20715).
7) 2-Methoxy-6-all-trans-polyprenyl-1,4-benzoquinol <=> 5-Methoxy-2-methyl-3-(all-trans-polyprenyl)benzene-1,4-diol. S-Adenosyl-L-methionine + 2-Methoxy-6-all-trans-polyprenyl-1,4-benzoquinol <=> S-Adenosyl-L-homocysteine + 5-Methoxy-2-methyl-3-(all-trans-polyprenyl)benzene-1,4-diol (R09737, EC 2.1.1.201). Catalysed by demethylmenaquinone methyltransferase / 2-methoxy-6-polyprenyl-1,4-benzoquinol methylase: ubiE (H3N35_26535).
8) 5-Methoxy-2-methyl-3-(all-trans-polyprenyl)benzene-1,4-diol <=> 3-Demethylubiquinol. 5-Methoxy-2-methyl-3-(all-trans-polyprenyl)benzene-1,4-diol + Reduced acceptor + Oxygen <=> 3-Demethylubiquinol + Acceptor + H2O (R12067, EC 1.14.99.60). Catalysed by 3-demethoxyubiquinol 3-hydroxylase: H3N35_19745.
9) 3-Demethylubiquinol <=> Ubiquinol. S-Adenosyl-L-methionine + 3-Demethylubiquinol <=> S-Adenosyl-L-homocysteine + Ubiquinol (R12657, EC 2.1.1.64). Catalysed by 2-polyprenyl-6-hydroxyphenyl methylase / 3-demethylubiquinone-9 3-methyltransferase: ubiG.

Deoxyribonucleotide biosynthesis, ADP/GDP/CDP/UDP => dATP/dGTP/dCTP/dUTP (module M00053, complete in this genome):
1) ADP <=> dADP. dADP + Thioredoxin disulfide + H2O <=> Thioredoxin + ADP (R02017, EC 1.17.4.1). Catalysed by ribonucleoside-diphosphate reductase alpha chain: nrdA (H3N35_14960); ribonucleoside-diphosphate reductase beta chain: nrdB (H3N35_14965).
2) dADP <=> dATP. ATP + dADP <=> ADP + dATP (R01137, EC 2.7.4.6). Catalysed by nucleoside-diphosphate kinase: ndk (H3N35_04250).
3) New starting compound: GDP <=> dGDP. dGDP + Thioredoxin disulfide + H2O <=> GDP + Thioredoxin (R02019, EC 1.17.4.1). Catalysed by ribonucleoside-diphosphate reductase alpha chain: nrdA; ribonucleoside-diphosphate reductase beta chain: nrdB.
4) dGDP <=> dGTP. ATP + dGDP <=> ADP + dGTP (R01857, EC 2.7.4.6). Catalysed by nucleoside-diphosphate kinase: ndk.
5) New starting compound: CDP <=> dCDP. dCDP + Thioredoxin disulfide + H2O <=> Thioredoxin + CDP (R02024, EC 1.17.4.1). Catalysed by ribonucleoside-diphosphate reductase alpha chain: nrdA; ribonucleoside-diphosphate reductase beta chain: nrdB.
6) dCDP <=> dCTP. ATP + dCDP <=> ADP + dCTP (R02326, EC 2.7.4.6). Catalysed by nucleoside-diphosphate kinase: ndk.
7) New starting compound: UDP <=> dUDP. dUDP + Thioredoxin disulfide + H2O <=> Thioredoxin + UDP (R02018, EC 1.17.4.1). Catalysed by ribonucleoside-diphosphate reductase alpha chain: nrdA; ribonucleoside-diphosphate reductase beta chain: nrdB.
8) dUDP <=> dUTP. ATP + dUDP <=> ADP + dUTP (R02331, EC 2.7.4.6). Catalysed by nucleoside-diphosphate kinase: ndk.

Gluconeogenesis, oxaloacetate => fructose-6P (module M00003, complete in this genome):
1) Oxaloacetate <=> Phosphoenolpyruvate. ATP + Oxaloacetate <=> ADP + Phosphoenolpyruvate + CO2 (R00341, EC 4.1.1.49). Catalysed by phosphoenolpyruvate carboxykinase (ATP): pckA (H3N35_26125).
2) Phosphoenolpyruvate <=> 2-Phospho-D-glycerate. Reaction R00658 (eno), as in step 9 of module M00001.
3) 2-Phospho-D-glycerate <=> 3-Phospho-D-glycerate. Reaction R01518 (H3N35_01940), as in step 8 of module M00001.
4) 3-Phospho-D-glycerate <=> 3-Phospho-D-glyceroyl phosphate. Reaction R01512 (H3N35_07010), as in step 7 of module M00001.
5) 3-Phospho-D-glyceroyl phosphate <=> D-Glyceraldehyde 3-phosphate. Reaction R01061 (H3N35_15145, gap), as in step 6 of module M00001.
6) D-Glyceraldehyde 3-phosphate <=> Glycerone phosphate. Reaction R01015 (H3N35_11110), as in step 5 of module M00001.
7) Glycerone phosphate + D-Glyceraldehyde 3-phosphate <=> D-Fructose 1,6-bisphosphate. Reaction R01068 (H3N35_07005, H3N35_07000), as in step 4 of module M00001.
8) D-Fructose 1,6-bisphosphate <=> D-Fructose 6-phosphate. D-Fructose 1,6-bisphosphate + H2O <=> D-Fructose 6-phosphate + Orthophosphate (R00762, EC 3.1.3.11). Catalysed by fructose-1,6-bisphosphatase I: H3N35_23015.

Siroheme biosynthesis, glutamyl-tRNA => siroheme (module M00846, complete in this genome):
1) L-Glutamyl-tRNA(Glu) <=> (S)-4-Amino-5-oxopentanoate. Reaction R04109 (H3N35_19655), as in step 2 of module M00121.
2) (S)-4-Amino-5-oxopentanoate <=> 5-Aminolevulinate. Reaction R02272 (H3N35_08280, hemL), as in step 3 of module M00121.
3) 5-Aminolevulinate <=> Porphobilinogen. Reaction R00036 (hemB), as in step 4 of module M00121.
4) Porphobilinogen <=> Hydroxymethylbilane. Reaction R00084 (hemC), as in step 5 of module M00121.
5) Hydroxymethylbilane <=> Uroporphyrinogen III. Reaction R03165 (H3N35_26860), as in step 6 of module M00121.
6) Uroporphyrinogen III <=> Precorrin 2. 2 S-Adenosyl-L-methionine + Uroporphyrinogen III <=> 2 S-Adenosyl-L-homocysteine + Precorrin 2 (R03194, EC 2.1.1.107). Catalysed by uroporphyrin-III C-methyltransferase / precorrin-2 dehydrogenase / sirohydrochlorin ferrochelatase: H3N35_03345, cobA (H3N35_25280); uroporphyrin-III C-methyltransferase: cobA (H3N35_05280), cobA (H3N35_12470); uroporphyrin-III C-methyltransferase: H3N35_26865.
7) Precorrin 2 <=> Sirohydrochlorin. Precorrin 2 + NAD+ <=> Sirohydrochlorin + NADH + H+ (R03947, EC 1.3.1.76). Catalysed by uroporphyrin-III C-methyltransferase / precorrin-2 dehydrogenase / sirohydrochlorin ferrochelatase: H3N35_03345, cobA.
8) Sirohydrochlorin <=> Siroheme. Siroheme + 2 H+ <=> Fe2+ + Sirohydrochlorin (R02864, EC 4.99.1.4). Catalysed by uroporphyrin-III C-methyltransferase / precorrin-2 dehydrogenase / sirohydrochlorin ferrochelatase: H3N35_03345, cobA.

Ubiquinone biosynthesis, O2-independent, prokaryotes, chorismate (+ polyprenyl-PP) => ubiquinol (module M00989, complete in this genome):
1) Chorismate <=> 4-Hydroxybenzoate. Reaction R01302 (H3N35_26335), as in step 1 of module M00117.
2) 4-Hydroxybenzoate + all-trans-Polyprenyl diphosphate <=> 4-Hydroxy-3-polyprenylbenzoate. Reaction R05000 (ubiA), as in step 2 of module M00117.
3) 4-Hydroxy-3-polyprenylbenzoate <=> 2-Polyprenylphenol. Reaction R04985 (ubiD, H3N35_25175), as in step 3 of module M00117.
4) 2-Polyprenylphenol <=> 2-Polyprenyl-6-hydroxyphenol. 2-Polyprenylphenol + Prephenate + Acceptor <=> 2-Polyprenyl-6-hydroxyphenol + Phenylpyruvate + CO2 + Reduced acceptor (R13439, EC 1.97.1.15). Catalysed by 2-(all-trans-polyprenyl)phenol 6-hydroxylase (prephenate) UbiU: H3N35_09740; 2-(all-trans-polyprenyl)phenol 6-hydroxylase (prephenate) UbiV: H3N35_09745.
5) 2-Polyprenyl-6-hydroxyphenol <=> 2-Polyprenyl-6-methoxyphenol. Reaction R08769 (ubiG), as in step 5 of module M00117.
6) 2-Polyprenyl-6-methoxyphenol <=> 2-Methoxy-6-all-trans-polyprenyl-1,4-benzoquinol. 2-Polyprenyl-6-methoxyphenol + Prephenate + Acceptor <=> 2-Methoxy-6-all-trans-polyprenyl-1,4-benzoquinol + Phenylpyruvate + CO2 + Reduced acceptor (R13440, EC 1.97.1.15). Catalysed by 2-(all-trans-polyprenyl)phenol 6-hydroxylase (prephenate) UbiU: H3N35_09740; 2-(all-trans-polyprenyl)phenol 6-hydroxylase (prephenate) UbiV: H3N35_09745.
7) 2-Methoxy-6-all-trans-polyprenyl-1,4-benzoquinol <=> 5-Methoxy-2-methyl-3-(all-trans-polyprenyl)benzene-1,4-diol. Reaction R09737 (ubiE), as in step 7 of module M00117.
8) 5-Methoxy-2-methyl-3-(all-trans-polyprenyl)benzene-1,4-diol <=> 3-Demethylubiquinol. 5-Methoxy-2-methyl-3-(all-trans-polyprenyl)benzene-1,4-diol + Prephenate + Acceptor <=> 3-Demethylubiquinol + Phenylpyruvate + CO2 + Reduced acceptor (R13441, EC 1.97.1.15). Catalysed by 2-(all-trans-polyprenyl)phenol 6-hydroxylase (prephenate) UbiU: H3N35_09740; 2-(all-trans-polyprenyl)phenol 6-hydroxylase (prephenate) UbiV: H3N35_09745.
9) 3-Demethylubiquinol <=> Ubiquinol. Reaction R12657 (ubiG), as in step 9 of module M00117.

Methylcitrate cycle (module M00982, complete in this genome):
1) Oxaloacetate + Propanoyl-CoA <=> 2-Methylcitrate. 2-Methylcitrate + CoA <=> Propanoyl-CoA + Oxaloacetate + H2O (R00931, EC 2.3.3.5). Catalysed by 2-methylcitrate synthase: prpC.
2) 2-Methylcitrate <=> 2-Methyl-trans-aconitate. 2-Methylcitrate <=> 2-Methyl-trans-aconitate + H2O (R11263, EC 4.2.1.117). Catalysed by 2-methylcitrate dehydratase (2-methyl-trans-aconitate forming): acnD (H3N35_24725).
3) 2-Methyl-trans-aconitate <=> (Z)-But-2-ene-1,2,3-tricarboxylate (R11264, EC 5.3.3.-). Catalysed by 2-methylaconitate isomerase: prpF (H3N35_24730).
4) (Z)-But-2-ene-1,2,3-tricarboxylate <=> (2S,3R)-3-Hydroxybutane-1,2,3-tricarboxylate. (2S,3R)-3-Hydroxybutane-1,2,3-tricarboxylate <=> (Z)-But-2-ene-1,2,3-tricarboxylate + H2O (R04425, EC 4.2.1.99). Catalysed by aconitate hydratase 2 / 2-methylisocitrate dehydratase: acnB.
5) (2S,3R)-3-Hydroxybutane-1,2,3-tricarboxylate <=> Succinate. (2S,3R)-3-Hydroxybutane-1,2,3-tricarboxylate <=> Pyruvate + Succinate (R00409, EC 4.1.3.30). Catalysed by isocitrate/methylisocitrate lyase: H3N35_06985; methylisocitrate lyase: prpB (H3N35_24715).
6) Succinate <=> Fumarate. Reaction R02164 (sdhA, H3N35_18825, sdhC, sdhD), as in step 8 of module M00009.
7) Fumarate <=> (S)-Malate. Reaction R01082 (H3N35_17510, fumC), as in step 9 of module M00009.
8) (S)-Malate <=> Oxaloacetate. Reaction R00342 (mdh), as in step 10 of module M00009.
